One subsystem of 55565.0 (lanl/friendlyNets), a genome-scale metabolic model of Actinomyces graevenitzii: 9 reactions and 7 genes.
The model file names no subsystems; reactions are grouped by the subsystem or pathway that their identifiers have in BiGG, VMH, KEGG or MetaCyc, so a group may be only a fragment of its pathway.

1. 5-methyltetrahydrofolate:NADP+ oxidoreductase, EC 1.5.1.20
   5-Methyltetrahydrofolate + NADP <-> 5-10-Methylenetetrahydrofolate + NADPH + H+  (cytosol)
   Genes: UQF79972.1

2. 5,10-methylenetetrahydrofolate:NADP+ oxidoreductase, EC 1.5.1.5
   NADP + 5-10-Methylenetetrahydrofolate <-> 5-10-Methenyltetrahydrofolate + NADPH  (cytosol)
   Genes: UQF79324.1

3. 5,10-Methenyltetrahydrofolate 5-hydrolase(decyclizing), EC 3.5.4.9
   H2O + 5-10-Methenyltetrahydrofolate <-> H+ + 10-Formyltetrahydrofolate  (cytosol)
   Genes: UQF79324.1

4. rxn03005, EC 2.1.2.2
   N-Formyl-GAR + 2 H+ + Tetrahydrofolate <-> GAR + H2O + 5-10-Methenyltetrahydrofolate  (cytosol)
   Genes: UQF80263.1

5. S-Aminomethyldihydrolipoylprotein:(6S)-tetrahydrofolate aminomethyltransferase (ammonia-forming), EC 2.1.2.10
   H2O + 5-10-Methenyltetrahydrofolate <-> H+ + 5-Formyltetrahydrofolate  (cytosol)
   Genes: UQF79325.1

6. 5-Formyltetrahydrofolate cyclo-ligase (ADP-forming), EC 6.3.3.2
   5-Formyltetrahydrofolate + ATP -> ADP + Phosphate + 5-10-Methenyltetrahydrofolate  (cytosol)
   Genes: UQF79606.1

7. Formate:tetrahydrofolate ligase (ADP-forming), EC 6.3.4.3
   ATP + Formate + Tetrahydrofolate -> ADP + Phosphate + 10-Formyltetrahydrofolate  (cytosol)
   Genes: UQF79015.1

8. 5,6,7,8-Tetrahydrofolate:NADP+ oxidoreductase, EC 1.5.1.3
   NADP + Tetrahydrofolate <-> NADPH + H+ + Dihydrofolate  (cytosol)
   Genes: UQF80584.1

9. Dihydrofolate:NADP+ oxidoreductase, EC 1.5.1.3
   Dihydrofolate + NADP <-> Folate + NADPH + H+  (cytosol)
   Genes: UQF80584.1

Subsystem: One carbon pool by folate